Pathway: Biosynthesis of cofactors - Imperialibacter sp. tig00000051
KEGG pathway imp01240
Organism: Imperialibacter sp. tig00000051 (Prokaryotes > Bacteria > Bacteroidota > Imperialibacter)
Genes are placed on KEGG's reference pathway by orthology. The organism may not use every step.
Only part of this genome's gene assignments is listed here.
Class: Pathway map

[Heme biosynthesis, plants and bacteria, glutamate => heme (module M00121, complete in this genome)]
1) L-Glutamate => L-Glutamyl-tRNA(Glu). Reaction R05578.
2) L-Glutamyl-tRNA(Glu) => (S)-4-Amino-5-oxopentanoate. L-Glutamyl-tRNA(Glu) + NADPH + H+ <=> (S)-4-Amino-5-oxopentanoate + tRNA(Glu) + NADP+ (R04109, EC 1.2.1.70). Catalysed by glutamyl-tRNA reductase: hemA (ACMVP2_07690).
3) (S)-4-Amino-5-oxopentanoate => 5-Aminolevulinate. Reaction R02272.
4) 5-Aminolevulinate => Porphobilinogen. 2 5-Aminolevulinate <=> Porphobilinogen + 2 H2O (R00036, EC 4.2.1.24). Catalysed by porphobilinogen synthase: hemB (ACMVP2_12845).
5) Porphobilinogen => Hydroxymethylbilane. 4 Porphobilinogen + H2O <=> Hydroxymethylbilane + 4 Ammonia (R00084, EC 2.5.1.61). Catalysed by hydroxymethylbilane synthase: hemC (ACMVP2_09040).
6) Hydroxymethylbilane => Uroporphyrinogen III. Reaction R03165.
7) Uroporphyrinogen III => Coproporphyrinogen III. Uroporphyrinogen III <=> Coproporphyrinogen III + 4 CO2 (R03197, EC 4.1.1.37). Catalysed by uroporphyrinogen decarboxylase: hemE (ACMVP2_08280).
8) Coproporphyrinogen III => Protoporphyrinogen IX. Coproporphyrinogen III + Oxygen <=> Protoporphyrinogen IX + 2 CO2 + 2 H2O (R03220, EC 1.3.3.3). Catalysed by coproporphyrinogen III oxidase: hemF (ACMVP2_22475). Alternatively: Coproporphyrinogen III + 2 S-Adenosyl-L-methionine <=> Protoporphyrinogen IX + 2 CO2 + 2 L-Methionine + 2 5'-Deoxyadenosine (R06895, EC 1.3.98.3). Catalysed by oxygen-independent coproporphyrinogen III oxidase: hemN (ACMVP2_27805).
9) Protoporphyrinogen IX => Protoporphyrin. Reaction R03222 or R09489 or R12605.
10) Protoporphyrin => Heme. Protoporphyrin + Fe2+ <=> Heme + 2 H+ (R00310, EC 4.98.1.1). Catalysed by protoporphyrin/coproporphyrin ferrochelatase: hemH (ACMVP2_10125).

[Lipoic acid biosynthesis, plants and bacteria, octanoyl-ACP => dihydrolipoyl-E2/H (module M00881, complete in this genome)]
1) Octanoyl-[acp] => [Lipoyl-carrier protein E2]-N6-octanoyl-L-lysine. Octanoyl-[acp] + Lipoyl-carrier protein E2 <=> [Lipoyl-carrier protein E2]-N6-octanoyl-L-lysine + Acyl-carrier protein (R12427, EC 2.3.1.181). Catalysed by lipoyl(octanoyl) transferase: lipB (ACMVP2_13115).
2) [Lipoyl-carrier protein E2]-N6-octanoyl-L-lysine => Enzyme N6-(dihydrolipoyl)lysine. [Lipoyl-carrier protein E2]-N6-octanoyl-L-lysine + [Fe-S] cluster scaffold protein carrying a [4Fe-4S]2+ cluster + 2 S-Adenosyl-L-methionine + 2 Reduced [2Fe-2S] ferredoxin + 8 H+ <=> Enzyme N6-(dihydrolipoyl)lysine + [Fe-S] cluster scaffold protein + 2 Hydrogen sulfide + 4 Fe2+ + 2 L-Methionine + 2 5'-Deoxyadenosine + 2 Oxidized [2Fe-2S] ferredoxin (R12423, EC 2.8.1.8). Catalysed by lipoyl synthase: lipA (ACMVP2_13045).
3) From the substrate of step 1: Octanoyl-[acp] => [Glycine cleavage system H]-N6-octanoyl-L-lysine. Octanoyl-[acp] + Glycine cleavage system H <=> [Glycine cleavage system H]-N6-octanoyl-L-lysine + Acyl-carrier protein (R12428, EC 2.3.1.181). Catalysed by lipoyl(octanoyl) transferase: lipB.
4) [Glycine cleavage system H]-N6-octanoyl-L-lysine => Dihydrolipoylprotein. [Glycine cleavage system H]-N6-octanoyl-L-lysine + [Fe-S] cluster scaffold protein carrying a [4Fe-4S]2+ cluster + 2 S-Adenosyl-L-methionine + 2 Reduced [2Fe-2S] ferredoxin + 8 H+ <=> Dihydrolipoylprotein + [Fe-S] cluster scaffold protein + 2 Hydrogen sulfide + 4 Fe2+ + 2 L-Methionine + 2 5'-Deoxyadenosine + 2 Oxidized [2Fe-2S] ferredoxin (R12424, EC 2.8.1.8). Catalysed by lipoyl synthase: lipA.

[Adenine ribonucleotide biosynthesis, IMP => ADP,ATP (module M00049, complete in this genome)]
1) IMP => N6-(1,2-Dicarboxyethyl)-AMP. Reaction R01135.
2) N6-(1,2-Dicarboxyethyl)-AMP => AMP. N6-(1,2-Dicarboxyethyl)-AMP <=> Fumarate + AMP (R01083, EC 4.3.2.2). Catalysed by adenylosuccinate lyase: purB (ACMVP2_06860).
3) AMP => ADP. Reaction R00127 or R00333.
4) ADP => ATP. ATP + NDP <=> ADP + Nucleoside triphosphate (R00331, EC 2.7.4.6). Catalysed by nucleoside-diphosphate kinase: ndk (ACMVP2_08765).

[Pyrimidine ribonucleotide biosynthesis, UMP => UDP/UTP,CDP/CTP (module M00052, partly present)]
1) UMP <=> UDP. ATP + UMP <=> ADP + UDP (R00158, EC 2.7.4.22). Catalysed by uridylate kinase: pyrH (ACMVP2_05355).
2) UDP <=> UTP. ATP + UDP <=> ADP + UTP (R00156, EC 2.7.4.6). Catalysed by nucleoside-diphosphate kinase: ndk.
3) UTP => CTP. Reaction R00571 or R00573.
4) CTP <=> CDP. ATP + CDP <=> ADP + CTP (R00570, EC 2.7.4.6). Catalysed by nucleoside-diphosphate kinase: ndk.

[NAD biosynthesis, aspartate => quinolinate => NAD (module M00115, partly present)]
1) L-Aspartate => Iminoaspartate. Reaction R00481 or R07410 or R07407.
2) Iminoaspartate => Quinolinate. Reaction R04292.
3) Quinolinate => Nicotinate D-ribonucleotide. Nicotinate D-ribonucleotide + Diphosphate + CO2 <=> Quinolinate + 5-Phospho-alpha-D-ribose 1-diphosphate (R03348, EC 2.4.2.19). Catalysed by nicotinate-nucleotide pyrophosphorylase (carboxylating): nadC (ACMVP2_09120).
4) Nicotinate D-ribonucleotide => Deamino-NAD+. ATP + Nicotinate D-ribonucleotide <=> Diphosphate + Deamino-NAD+ (R03005, EC 2.7.7.18). Catalysed by nicotinate-nucleotide adenylyltransferase: nadD (ACMVP2_05365).
5) Deamino-NAD+ => NAD+. ATP + Deamino-NAD+ + L-Glutamine + H2O <=> AMP + Diphosphate + NAD+ + L-Glutamate (R00257, EC 6.3.5.1). Catalysed by NAD+ synthase (glutamine-hydrolysing): nadE (ACMVP2_17890).

[Pantothenate biosynthesis, valine/L-aspartate => pantothenate (module M00119, partly present)]
1) L-Valine <=> 3-Methyl-2-oxobutanoic acid. Reaction R01214.
2) 3-Methyl-2-oxobutanoic acid => 2-Dehydropantoate. 5,10-Methylenetetrahydrofolate + 3-Methyl-2-oxobutanoic acid + H2O <=> Tetrahydrofolate + 2-Dehydropantoate (R01226, EC 2.1.2.11). Catalysed by 3-methyl-2-oxobutanoate hydroxymethyltransferase: panB (ACMVP2_08400).
3) 2-Dehydropantoate => (R)-Pantoate. Reaction R02472.
4) New starting compound: L-Aspartate => beta-Alanine. L-Aspartate <=> beta-Alanine + CO2 (R00489, EC 4.1.1.11). Catalysed by aspartate 1-decarboxylase: panD (ACMVP2_13605).
5) (R)-Pantoate + beta-Alanine => Pantothenate. ATP + (R)-Pantoate + beta-Alanine <=> AMP + Diphosphate + Pantothenate (R02473, EC 6.3.2.1). Catalysed by pantoate--beta-alanine ligase: panC (ACMVP2_13600).

[Further reactions]
* Uroporphyrinogen III => Precorrin 2. 2 S-Adenosyl-L-methionine + Uroporphyrinogen III <=> 2 S-Adenosyl-L-homocysteine + Precorrin 2 (R03194, EC 2.1.1.107). Catalysed by uroporphyrin-III C-methyltransferase: cobA (ACMVP2_07990), cobA (ACMVP2_22745).
* Isochorismate => 2-Succinyl-5-enolpyruvyl-6-hydroxy-3-cyclohexene-1-carboxylate. Isochorismate + 2-Oxoglutarate <=> 2-Succinyl-5-enolpyruvyl-6-hydroxy-3-cyclohexene-1-carboxylate + CO2 (R08165, EC 2.2.1.9). Catalysed by 2-succinyl-5-enolpyruvyl-6-hydroxy-3-cyclohexene-1-carboxylate synthase: menD (ACMVP2_23540).
* 2-Succinylbenzoyl-CoA => 1,4-Dihydroxy-2-naphthoyl-CoA. 2-Succinylbenzoyl-CoA <=> 1,4-Dihydroxy-2-naphthoyl-CoA + H2O (R07263, EC 4.1.3.36). Catalysed by naphthoate synthase: menB (ACMVP2_23535).
* Malonyl-[acp] methyl ester => 3-Ketoglutaryl-[acp] methyl ester. Malonyl-[acp] methyl ester + Malonyl-[acyl-carrier protein] <=> 3-Ketoglutaryl-[acp] methyl ester + CO2 + Acyl-carrier protein (R10115, EC 2.3.1.179). Catalysed by 3-oxoacyl-[acyl-carrier-protein] synthase II: fabF (ACMVP2_16930), fabF (ACMVP2_17900).
* 3-Ketoglutaryl-[acp] methyl ester => 3-Hydroxyglutaryl-[acp] methyl ester. 3-Ketoglutaryl-[acp] methyl ester + NADPH + H+ <=> 3-Hydroxyglutaryl-[acp] methyl ester + NADP+ (R10116, EC 1.1.1.100). Catalysed by 3-oxoacyl-[acyl-carrier protein] reductase: fabG (ACMVP2_13980).
* Glutaryl-[acp] methyl ester => 3-Ketopimeloyl-[acp] methyl ester. Glutaryl-[acp] methyl ester + Malonyl-[acyl-carrier protein] <=> 3-Ketopimeloyl-[acp] methyl ester + CO2 + Acyl-carrier protein (R10119, EC 2.3.1.179). Catalysed by 3-oxoacyl-[acyl-carrier-protein] synthase II: fabF.
* 3-Ketopimeloyl-[acp] methyl ester => 3-Hydroxypimeloyl-[acp] methyl ester. 3-Ketopimeloyl-[acp] methyl ester + NADPH + H+ <=> 3-Hydroxypimeloyl-[acp] methyl ester + NADP+ (R10120, EC 1.1.1.100). Catalysed by 3-oxoacyl-[acyl-carrier protein] reductase: fabG.
* 2,5-Diamino-6-(5-phospho-D-ribosylamino)pyrimidin-4(3H)-one => 5-Amino-6-(5'-phosphoribosylamino)uracil. 2,5-Diamino-6-(5-phospho-D-ribosylamino)pyrimidin-4(3H)-one + H2O <=> 5-Amino-6-(5'-phosphoribosylamino)uracil + Ammonia (R03459, EC 3.5.4.26). Catalysed by diaminohydroxyphosphoribosylaminopyrimidine deaminase / 5-amino-6-(5-phosphoribosylamino)uracil reductase: ribD (ACMVP2_12545).
* 5-Amino-6-(5'-phosphoribosylamino)uracil => 5-Amino-6-(5'-phospho-D-ribitylamino)uracil. 5-Amino-6-(5'-phospho-D-ribitylamino)uracil + NADP+ <=> 5-Amino-6-(5'-phosphoribosylamino)uracil + NADPH + H+ (R03458, EC 1.1.1.193). Catalysed by diaminohydroxyphosphoribosylaminopyrimidine deaminase / 5-amino-6-(5-phosphoribosylamino)uracil reductase: ribD.
* 5-Amino-6-(1-D-ribitylamino)uracil + L-3,4-Dihydroxybutan-2-one 4-phosphate => 6,7-Dimethyl-8-(D-ribityl)lumazine. 5-Amino-6-(1-D-ribitylamino)uracil + L-3,4-Dihydroxybutan-2-one 4-phosphate <=> 6,7-Dimethyl-8-(D-ribityl)lumazine + 2 H2O + Orthophosphate (R04457, EC 2.5.1.78). Catalysed by 6,7-dimethyl-8-ribityllumazine synthase: ribH (ACMVP2_09240).
* Thiamin monophosphate => Thiamin diphosphate. ATP + Thiamin monophosphate <=> ADP + Thiamin diphosphate (R00617, EC 2.7.4.16). Catalysed by thiamine-monophosphate kinase: thiL (ACMVP2_15275).
* Coproporphyrin III => Fe-coproporphyrin III. Fe-coproporphyrin III + 2 H+ <=> Coproporphyrin III + Fe2+ (R11329, EC 4.99.1.9). Catalysed by protoporphyrin/coproporphyrin ferrochelatase: hemH.
* 3-Hydroxy-L-kynurenine => 3-Hydroxyanthranilate. 3-Hydroxy-L-kynurenine + H2O <=> 3-Hydroxyanthranilate + L-Alanine (R02668, EC 3.7.1.3). Catalysed by kynureninase: kynU (ACMVP2_08820).
* 7,8-Dihydroneopterin => 6-(Hydroxymethyl)-7,8-dihydropterin. 7,8-Dihydroneopterin <=> Glycolaldehyde + 6-(Hydroxymethyl)-7,8-dihydropterin (R03504, EC 4.1.2.25). Catalysed by 7,8-dihydroneopterin aldolase/epimerase/oxygenase: folB (ACMVP2_04840).
* 6-(Hydroxymethyl)-7,8-dihydropterin => Dihydropteroate. 6-(Hydroxymethyl)-7,8-dihydropterin + 4-Aminobenzoate <=> Dihydropteroate + H2O (R03066, EC 2.5.1.15). Catalysed by dihydropteroate synthase: folP (ACMVP2_06590).
* 6-Hydroxymethyl-7,8-dihydropterin diphosphate => Dihydropteroate. 6-Hydroxymethyl-7,8-dihydropterin diphosphate + 4-Aminobenzoate <=> Diphosphate + Dihydropteroate (R03067, EC 2.5.1.15). Catalysed by dihydropteroate synthase: folP.
* Pyridoxine phosphate => Pyridoxal phosphate. Pyridoxine phosphate + Oxygen <=> Hydrogen peroxide + Pyridoxal phosphate (R00278, EC 1.4.3.5). Catalysed by pyridoxamine 5'-phosphate oxidase: pdxH (ACMVP2_27710).
* Pantetheine 4'-phosphate => Dephospho-CoA. ATP + Pantetheine 4'-phosphate <=> Diphosphate + Dephospho-CoA (R03035, EC 2.7.7.3). Catalysed by pantetheine-phosphate adenylyltransferase: coaD (ACMVP2_00815).
* L-Glutamine => Carbamoyl phosphate. 2 ATP + L-Glutamine + HCO3- + H2O <=> 2 ADP + Orthophosphate + L-Glutamate + Carbamoyl phosphate (R00575, EC 6.3.5.5). Catalysed by carbamoyl-phosphate synthase large subunit: carB (ACMVP2_13725); carbamoyl-phosphate synthase small subunit: carA (ACMVP2_05110).
* Carbamoyl phosphate => N-Carbamoyl-L-aspartate. Carbamoyl phosphate + L-Aspartate <=> Orthophosphate + N-Carbamoyl-L-aspartate (R01397, EC 2.1.3.2). Catalysed by aspartate carbamoyltransferase catalytic subunit: ACMVP2_06245.
* Orotate + 5-Phospho-alpha-D-ribose 1-diphosphate => Orotidine 5'-phosphate. Orotidine 5'-phosphate + Diphosphate <=> Orotate + 5-Phospho-alpha-D-ribose 1-diphosphate (R01870, EC 2.4.2.10). Catalysed by orotate phosphoribosyltransferase: pyrE (ACMVP2_00825).
* Orotidine 5'-phosphate => UMP. Orotidine 5'-phosphate <=> UMP + CO2 (R00965, EC 4.1.1.23). Catalysed by orotidine-5'-phosphate decarboxylase: pyrF (ACMVP2_18075).
* 7,8-Diaminononanoate => Dethiobiotin. ATP + 7,8-Diaminononanoate + CO2 <=> ADP + Orthophosphate + Dethiobiotin (R03182, EC 6.3.3.3). Catalysed by dethiobiotin synthetase: bioD (ACMVP2_01045).
* Dethiobiotin => Biotin. Dethiobiotin + Sulfur donor + 2 S-Adenosyl-L-methionine + 2 e- + 2 H+ <=> Biotin + 2 L-Methionine + 2 5'-Deoxyadenosine (R01078, EC 2.8.1.6). Catalysed by biotin synthase: bioB (ACMVP2_04105).
* Dephospho-CoA => CoA. ATP + Dephospho-CoA <=> ADP + CoA (R00130, EC 2.7.1.24). Catalysed by dephospho-CoA kinase: coaE (ACMVP2_12185).
* GTP => (8S)-3',8-Cyclo-7,8-dihydroguanosine 5'-triphosphate. GTP + S-Adenosyl-L-methionine + Reduced acceptor <=> (8S)-3',8-Cyclo-7,8-dihydroguanosine 5'-triphosphate + 5'-Deoxyadenosine + L-Methionine + Acceptor (R09394, EC 4.1.99.22). Catalysed by GTP 3',8-cyclase: moaA (ACMVP2_01875).
* (8S)-3',8-Cyclo-7,8-dihydroguanosine 5'-triphosphate => Precursor Z. (8S)-3',8-Cyclo-7,8-dihydroguanosine 5'-triphosphate + H2O <=> Precursor Z + Diphosphate (R11372, EC 4.6.1.17). Catalysed by cyclic pyranopterin monophosphate synthase: ACMVP2_19075.
* 8-Amino-7-(carboxyamino)nonanoate => Dethiobiotin. 8-Amino-7-(carboxyamino)nonanoate + ATP <=> Dethiobiotin + ADP + Orthophosphate (R12934, EC 6.3.3.3). Catalysed by dethiobiotin synthetase: bioD.
* Tetrahydrofolate => 5,10-Methylenetetrahydrofolate. 5,10-Methylenetetrahydrofolate + Glycine + H2O <=> Tetrahydrofolate + L-Serine (R00945, EC 2.1.2.1). Catalysed by glycine hydroxymethyltransferase: glyA (ACMVP2_10210).
* Chorismate => 4-Amino-4-deoxychorismate. Chorismate + L-Glutamine <=> 4-Amino-4-deoxychorismate + L-Glutamate (R01716, EC 2.6.1.85). Catalysed by para-aminobenzoate synthetase component I: ACMVP2_09065.
* Heme => Heme O. Heme + H2O + trans,trans-Farnesyl diphosphate <=> Heme O + Diphosphate (R07411, EC 2.5.1.141). Catalysed by heme o synthase: cyoE (ACMVP2_28380).
* GTP => 7,8-Dihydroneopterin 3'-triphosphate. GTP + H2O <=> 7,8-Dihydroneopterin 3'-triphosphate + Formate (R00424, EC 3.5.4.16). Catalysed by GTP cyclohydrolase IA: folE (ACMVP2_19420), folE (ACMVP2_28735).
* Enzyme N6-(dihydrolipoyl)lysine <=> Enzyme N6-(lipoyl)lysine. Enzyme N6-(dihydrolipoyl)lysine + NAD+ <=> Enzyme N6-(lipoyl)lysine + NADH + H+ (R07618, EC 1.8.1.4). Catalysed by dihydrolipoyl dehydrogenase: ACMVP2_19335.
* L-Methionine => S-Adenosyl-L-methionine. Orthophosphate + Diphosphate + S-Adenosyl-L-methionine <=> ATP + L-Methionine + H2O (R00177, EC 2.5.1.6). Catalysed by S-adenosylmethionine synthetase: metK (ACMVP2_12745).
* Nicotinamide => Nicotinate. Nicotinamide + H2O <=> Nicotinate + Ammonia (R01268, EC 3.5.1.19). Catalysed by nicotinamidase/pyrazinamidase: pncA (ACMVP2_21760).
* L-Cysteine => [Enzyme]-S-sulfanylcysteine. [Enzyme]-cysteine + L-Cysteine <=> [Enzyme]-S-sulfanylcysteine + L-Alanine (R07460, EC 2.8.1.7). Catalysed by cysteine desulfurase: ACMVP2_10120.

[Other genes on the map]
* folK (ACMVP2_04115): 2-amino-4-hydroxy-6-hydroxymethyldihydropteridine diphosphokinase [K00950; EC 2.7.6.3]

[Modules complete in this genome]
* Adenine ribonucleotide biosynthesis, IMP => ADP,ATP (M00049)
* Coenzyme A biosynthesis, pantothenate => CoA (M00120)
* Heme biosynthesis, plants and bacteria, glutamate => heme (M00121)
* Biotin biosynthesis, pimeloyl-ACP/CoA => biotin (M00123)
* Lipoic acid biosynthesis, plants and bacteria, octanoyl-ACP => dihydrolipoyl-E2/H (M00881)
